Lactobacillus rhamnosus strain Lrh16 (Tjmoutinho/Lactobacillus): Fructose and mannose metabolism
Organism: Lacticaseibacillus rhamnosus
10 reactions and 17 genes.
The model file names no subsystems; reactions are grouped by the subsystem or pathway that their identifiers have in BiGG, VMH, KEGG or MetaCyc, so a group may be only a fragment of its pathway.

- NAD + Sorbitol 6-phosphate <=> NADH + H+ + D-fructose-6-phosphate in the cytosol. D-sorbitol-6-phosphate:NAD 2-oxidoreductase (EC 1.1.1.140), encoded by 47715_._166_._peg_._1610 or 47715_._166_._peg_._1610.
- ATP + L-Fucose <=> ADP + H+ + L-Fucose 1-phosphate in the cytosol. ATP:6-deoxy-L-galactose 1-phosphotransferase (EC 2.7.1.52), encoded by 47715_._166_._peg_._1029.
- ATP + D-Fructose <=> ADP + H+ + D-fructose-1-phosphate in the cytosol. ATP:D-fructose 1-phosphotransferase (EC 2.7.1.3), encoded by 47715_._166_._peg_._2383.
- ATP + D-fructose-1-phosphate <=> ADP + H+ + D-fructose-1,6-bisphosphate in the cytosol. ATP:D-fructose-1-phosphate 6-phosphotransferase (EC 2.7.1.56), encoded by ((47715_._166_._peg_._1611 or 47715_._166_._peg_._2087 or 47715_._166_._peg_._492) and 47715_._166_._peg_._1029) or 47715_._166_._peg_._2076.
- D-fructose-1-phosphate <=> Glycerone-phosphate + D-Glyceraldehyde in the cytosol. D-Fructose 1-phosphate D-glyceraldehyde-3-phosphate-lyase (EC 4.1.2.13), encoded by 47715_._166_._peg_._1278 or 47715_._166_._peg_._739.
- L-Rhamnulose 1-phosphate <=> Glycerone-phosphate + L-Lactaldehyde in the cytosol. L-Rhamnulose-1-phosphate lactaldehyde-lyase (EC 4.1.2.19), encoded by (47715_._166_._peg_._1445 or 47715_._166_._peg_._453) or 47715_._166_._peg_._1285.
- L-Fucose <=> L-Fuculose in the cytosol. L-fucose aldose-ketose-isomerase (EC 5.3.1.25, 5.3.1.3), encoded by 47715_._166_._peg_._452.
- L-Rhamnose <=> L-Rhamnulose in the cytosol. L-Rhamnose ketol-isomerase (EC 5.3.1.14), encoded by 47715_._166_._peg_._454 or 47715_._166_._peg_._454.
- ATP + L-Rhamnulose <=> ADP + H+ + L-Rhamnulose 1-phosphate in the cytosol. ATP:L-rhamnulose 1-phosphotransferase (EC 2.7.1.5), encoded by 47715_._166_._peg_._451 or 47715_._166_._peg_._456.
- D-mannose-6-phosphate <=> D-Mannose1-phosphate in the cytosol. D-Mannose 6-phosphate 1,6-phosphomutase (EC 5.4.2.8), encoded by 47715_._166_._peg_._1362.